One subsystem of HT29 (SysBioChalmers/EnzymeConstrained_humanModels), a genome-scale metabolic model of Homo sapiens: 37 reactions and 17 genes.

reaction | equation | compartment | EC | gene rule | PMID
Lactosylceramide 1, 3-N-Acetyl-Beta-D-Glucosaminyltransferase | LacCer pool + UDP-N-acetylglucosamine → H+ + lc3Cer + UDP | cytosol | 2.4.1.206 | B3GNT5 | -
Glucosaminylgalactosylglucosylceramide Beta-Galactosyltransferase | lc3Cer + UDP-galactose → H+ + lc4Cer + UDP | cytosol | 2.4.1.86 | B3GALT5 | -
Galactoside 2-Alpha-L-Fucosyltransferase | GDP-L-fucose + lc4Cer → GDP + H+ + IV2Fuc-Lc4Cer | cytosol | 2.4.1.69 | FUT1 or FUT2 | -
HMR 0867 | IV2Fuc-Lc4Cer + UDP-N-acetyl-D-galactosamine → H+ + type I A glycolipid + UDP | cytosol | 2.4.1.40 | ABO | -
3-Galactosyl-N-Acetylglucosaminide 4-Alpha-L-Fucosyltransferase | GDP-L-fucose + type I A glycolipid → fucacgalfucgalacglcgalgluside heparan sulfate + GDP + H+ | cytosol | 2.4.1.65 | FUT3 | -
Fucosylgalactoside 3-Alpha-Galactosyltransferase | IV2Fuc-Lc4Cer + UDP-galactose → H+ + type I B glycolipid + UDP | cytosol | 2.4.1.37 | ABO | -
3-Galactosyl-N-Acetylglucosaminide 4-Alpha-L-Fucosyltransferase | G00040 + GDP + H+ ⇌ GDP-L-fucose + type I B glycolipid | cytosol | 2.4.1.65 | FUT3 | -
HMR_0866 | G00038 + GDP-L-fucose → GDP + H+ + type I B glycolipid | cytosol | 2.4.1.69 | FUT1 or FUT2 | -
4-Galactosyl-N-Acetylglucosaminide 3-Alpha-L-Fucosyltransferase | GDP-L-fucose + sialyl-3-paragloboside → GDP + H+ + IV3NeuAc,III3Fuc-nLc4Cer | cytosol | 2.4.1.152, 2.4.1.- | FUT4 | -
HMR_0883 | GDP-L-fucose + paragloboside → GDP + H+ + IV2Fuc-nLc4Cer | cytosol | 2.4.1.69 | FUT1 or FUT2 | -
HMR_0884 | IV2Fuc-nLc4Cer + UDP-N-acetyl-D-galactosamine → H+ + type II A antigen + UDP | cytosol | 2.4.1.40 | ABO | -
HMR_0885 | type II A antigen + UDP-galactose → G00057 + H+ + UDP | cytosol | 2.4.1.- | - | -
HMR_0886 | G00057 + GDP-L-fucose → GDP + H+ + type III H glycolipid | cytosol | 2.4.1.69 | FUT1 or FUT2 | -
HMR_0887 | type III H glycolipid + UDP-N-acetyl-D-galactosamine → H+ + type III A glycolipid + UDP | cytosol | 2.4.1.40 | ABO | -
HMR_0893 | GDP-L-fucose + nLc8Cer → G00084 + GDP + H+ | cytosol | 2.4.1.152, 2.4.1.65, 2.4.1.- | FUT3 or FUT4 | -
HMR_0894 | G00084 + GDP-L-fucose → G00085 + GDP + H+ | cytosol | 2.4.1.152, 2.4.1.65, 2.4.1.- | FUT3 or FUT4 | -
HMR_0895 | G00085 + GDP-L-fucose → G00086 + GDP + H+ | cytosol | 2.4.1.152, 2.4.1.65, 2.4.1.- | FUT3 or FUT4 | -
HMR_0898 | GDP-L-fucose + nLc6Cer → GDP + H+ + VI2Fuc-nLc6 | cytosol | 2.4.1.69 | FUT1 or FUT2 | -
HMR_0899 | GDP-L-fucose + VI2Fuc-nLc6 → G00081 + GDP + H+ | cytosol | 2.4.1.152, 2.4.1.65, 2.4.1.- | FUT3 or FUT4 | -
HMR_0900 | G00081 + GDP-L-fucose → G00082 + GDP + H+ | cytosol | 2.4.1.152, 2.4.1.65, 2.4.1.- | FUT3 or FUT4 | -
HMR_0901 | UDP-galactose + VI2Fuc-nLc6 → G00083 + H+ + UDP | cytosol | 2.4.1.37 | ABO | -
HMR_0902 | UDP-N-acetyl-D-galactosamine + VI2Fuc-nLc6 → G00072 + H+ + UDP | cytosol | 2.4.1.40 | ABO | -
HMR_0903 | G00072 + UDP-galactose → G00073 + H+ + UDP | cytosol | 2.4.1.- | - | -
HMR_0904 | G00073 + GDP-L-fucose → G00074 + GDP + H+ | cytosol | 2.4.1.69 | FUT1 or FUT2 | -
HMR_0905 | G00074 + UDP-N-acetyl-D-galactosamine → H+ + type IIIAb + UDP | cytosol | 2.4.1.40 | ABO | -
Galactoside 2-Alpha-L-Fucosyltransferase | GDP-L-fucose + iso-nLc8Cer → GDP + H+ + monofucosyllactoisooctaosylceramide | cytosol | 2.4.1.69 | FUT1 or FUT2 | -
Galactoside 2-Alpha-L-Fucosyltransferase | GDP-L-fucose + monofucosyllactoisooctaosylceramide → G00079 + GDP + H+ | cytosol | 2.4.1.69 | FUT1 or FUT2 | -
4-Galactosyl-N-Acetylglucosaminide 3-Alpha-L-Fucosyltransferase | GDP-L-fucose + nLc6Cer → GDP + H+ + III3Fuc-nLc6Cer | cytosol | 2.4.1.152, 2.4.1.65, 2.4.1.- | FUT3 or FUT4 | -
HMR_0865 | lc4Cer + UDP-galactose → G00038 + H+ + UDP | cytosol | 2.4.1.87 | GBGT1 | -
HMR 0875 | lc3Cer + UDP-galactose → H+ + paragloboside + UDP | cytosol | 2.4.1.- | B4GALT1 or B4GALT2 or B4GALT4 or B4GALT3 | -
Neolactotetraosylceramide Alpha-2, 3-Sialyltransferase | CMP-N-acetylneuraminate + paragloboside → CMP + H+ + sialyl-3-paragloboside | cytosol | 2.4.99.10 | ST3GAL6 | -
N-Acetyllactosaminide Beta-1, 3-N-Acetylglucosaminyltransferase | paragloboside + UDP-N-acetylglucosamine → H+ + nLc5Cer + UDP | cytosol | 2.4.1.149, 2.4.1.- | B3GNT2 or B4GAT1 or B3GNT3 | -
HMR 0890 | nLc5Cer + UDP-galactose → H+ + nLc6Cer + UDP | cytosol | 2.4.1.- | B4GALT1 or B4GALT2 or B4GALT4 or B4GALT3 | -
HMR_0891 | nLc6Cer + UDP-N-acetylglucosamine → H+ + nLc7Cer + UDP | cytosol | 2.4.1.149, 2.4.1.- | B3GNT2 or B4GAT1 or B3GNT3 | -
HMR_0892 | nLc7Cer + UDP-galactose → H+ + nLc8Cer + UDP | cytosol | 2.4.1.- | B3GNT3 | -
HMR 0906 | nLc6Cer + UDP-N-acetylglucosamine → G00077 + H+ + UDP | cytosol | 2.4.1.150 | GCNT2 | -
HMR 0910 | CMP-N-acetylneuraminate + nLc6Cer → CMP + H+ + VI3NeuAc-nLc6Cer | cytosol | 2.4.99.10 | ST3GAL6 | -

Genes: B3GNT5, B3GALT5, FUT1, FUT2, GBGT1, ABO, FUT3, B4GALT1, B4GALT2, B4GALT4, B4GALT3, ST3GAL6, FUT4, B3GNT2, B4GAT1, B3GNT3, GCNT2

Subsystem: Glycosphingolipid biosynthesis-lacto and neolacto series